Pathway: Biosynthesis of cofactors - Vibrio navarrensis
KEGG pathway vnv01240
Organism: Vibrio navarrensis (Prokaryotes > Bacteria > other Gammaproteobacteria > Vibrio)
Derived from the reference map by orthology, which does not show that the pathway is active here.
Only part of this genome's gene assignments is listed here.
Class: Pathway map

[Heme biosynthesis, plants and bacteria, glutamate => heme (module M00121, complete in this genome)]
1. L-Glutamate => L-Glutamyl-tRNA(Glu). tRNA(Glu) + L-Glutamate + ATP <=> L-Glutamyl-tRNA(Glu) + Diphosphate + AMP (R05578, EC 6.1.1.17). Catalysed by glutamyl-tRNA synthetase: gltX (IF132_11465).
2. L-Glutamyl-tRNA(Glu) => (S)-4-Amino-5-oxopentanoate. L-Glutamyl-tRNA(Glu) + NADPH + H+ <=> (S)-4-Amino-5-oxopentanoate + tRNA(Glu) + NADP+ (R04109, EC 1.2.1.70). Catalysed by glutamyl-tRNA reductase: hemA (IF132_11545).
3. (S)-4-Amino-5-oxopentanoate => 5-Aminolevulinate. 5-Aminolevulinate <=> (S)-4-Amino-5-oxopentanoate (R02272, EC 5.4.3.8). Catalysed by glutamate-1-semialdehyde 2,1-aminomutase: hemL (IF132_18635).
4. 5-Aminolevulinate => Porphobilinogen. 2 5-Aminolevulinate <=> Porphobilinogen + 2 H2O (R00036, EC 4.2.1.24). Catalysed by porphobilinogen synthase: hemB (IF132_14725).
5. Porphobilinogen => Hydroxymethylbilane. 4 Porphobilinogen + H2O <=> Hydroxymethylbilane + 4 Ammonia (R00084, EC 2.5.1.61). Catalysed by hydroxymethylbilane synthase: hemC (IF132_15745).
6. Hydroxymethylbilane => Uroporphyrinogen III. Hydroxymethylbilane <=> Uroporphyrinogen III + H2O (R03165, EC 4.2.1.75). Catalysed by uroporphyrinogen-III synthase: IF132_15740.
7. Uroporphyrinogen III => Coproporphyrinogen III. Uroporphyrinogen III <=> Coproporphyrinogen III + 4 CO2 (R03197, EC 4.1.1.37). Catalysed by uroporphyrinogen decarboxylase: hemE (IF132_16220).
8. Coproporphyrinogen III => Protoporphyrinogen IX. Coproporphyrinogen III + Oxygen <=> Protoporphyrinogen IX + 2 CO2 + 2 H2O (R03220, EC 1.3.3.3). Catalysed by coproporphyrinogen III oxidase: hemF (IF132_15090). Alternatively: Coproporphyrinogen III + 2 S-Adenosyl-L-methionine <=> Protoporphyrinogen IX + 2 CO2 + 2 L-Methionine + 2 5'-Deoxyadenosine (R06895, EC 1.3.98.3). Catalysed by oxygen-independent coproporphyrinogen III oxidase: hemN (IF132_14680).
9. Protoporphyrinogen IX => Protoporphyrin. Protoporphyrinogen IX + 3 Quinone <=> Protoporphyrin + 3 Hydroquinone (R09489, EC 1.3.5.3). Catalysed by menaquinone-dependent protoporphyrinogen oxidase: hemG (IF132_15475).
10. Protoporphyrin => Heme. Protoporphyrin + Fe2+ <=> Heme + 2 H+ (R00310, EC 4.98.1.1). Catalysed by protoporphyrin/coproporphyrin ferrochelatase: hemH (IF132_11190).

[Tetrahydrofolate biosynthesis, GTP => THF (module M00126, complete in this genome)]
1. GTP => Formamidopyrimidine nucleoside triphosphate. GTP + H2O <=> Formamidopyrimidine nucleoside triphosphate (R00428, EC 3.5.4.16). Catalysed by GTP cyclohydrolase IA: folE (IF132_04930).
2. Formamidopyrimidine nucleoside triphosphate => 2,5-Diaminopyrimidine nucleoside triphosphate. Formamidopyrimidine nucleoside triphosphate + H2O <=> 2,5-Diaminopyrimidine nucleoside triphosphate + Formate (R05046, EC 3.5.4.16). Catalysed by GTP cyclohydrolase IA: folE.
3. 2,5-Diaminopyrimidine nucleoside triphosphate <=> 2,5-Diamino-6-(5'-triphosphoryl-3',4'-trihydroxy-2'-oxopentyl)-amino-4-oxopyrimidine (R05048, EC 3.5.4.16). Catalysed by GTP cyclohydrolase IA: folE.
4. 2,5-Diamino-6-(5'-triphosphoryl-3',4'-trihydroxy-2'-oxopentyl)-amino-4-oxopyrimidine => 7,8-Dihydroneopterin 3'-triphosphate. 7,8-Dihydroneopterin 3'-triphosphate + H2O <=> 2,5-Diamino-6-(5'-triphosphoryl-3',4'-trihydroxy-2'-oxopentyl)-amino-4-oxopyrimidine (R04639, EC 3.5.4.16). Catalysed by GTP cyclohydrolase IA: folE.
5. 7,8-Dihydroneopterin 3'-triphosphate => Dihydroneopterin phosphate. Reaction R04638.
6. Dihydroneopterin phosphate => 7,8-Dihydroneopterin. Reaction R04621.
Alternative to steps 5-6: 7,8-Dihydroneopterin 3'-triphosphate => 7,8-Dihydroneopterin. 7,8-Dihydroneopterin 3'-triphosphate + 3 H2O <=> 7,8-Dihydroneopterin + 3 Orthophosphate (R04620, EC 3.1.3.1). Catalysed by alkaline phosphatase: IF132_19965.
7. 7,8-Dihydroneopterin => 6-(Hydroxymethyl)-7,8-dihydropterin. 7,8-Dihydroneopterin <=> Glycolaldehyde + 6-(Hydroxymethyl)-7,8-dihydropterin (R03504, EC 4.1.2.25). Catalysed by 7,8-dihydroneopterin aldolase/epimerase/oxygenase: folB (IF132_13125).
8. 6-(Hydroxymethyl)-7,8-dihydropterin => 6-Hydroxymethyl-7,8-dihydropterin diphosphate. ATP + 6-(Hydroxymethyl)-7,8-dihydropterin <=> AMP + 6-Hydroxymethyl-7,8-dihydropterin diphosphate (R03503, EC 2.7.6.3). Catalysed by 2-amino-4-hydroxy-6-hydroxymethyldihydropteridine diphosphokinase: folK (IF132_13120), folK (IF132_18430).
9. From the product of step 7: 6-(Hydroxymethyl)-7,8-dihydropterin => Dihydropteroate. 6-(Hydroxymethyl)-7,8-dihydropterin + 4-Aminobenzoate <=> Dihydropteroate + H2O (R03066, EC 2.5.1.15). Catalysed by dihydropteroate synthase: folP (IF132_18695).
10. From the product of step 8: 6-Hydroxymethyl-7,8-dihydropterin diphosphate => Dihydropteroate. 6-Hydroxymethyl-7,8-dihydropterin diphosphate + 4-Aminobenzoate <=> Diphosphate + Dihydropteroate (R03067, EC 2.5.1.15). Catalysed by dihydropteroate synthase: folP.
11. Dihydropteroate => Dihydrofolate. ATP + Dihydropteroate + L-Glutamate <=> ADP + Orthophosphate + Dihydrofolate (R02237, EC 6.3.2.12, 6.3.2.17). Catalysed by dihydrofolate synthase / folylpolyglutamate synthase: folC (IF132_19880).
12. Dihydrofolate <=> Tetrahydrofolate. Tetrahydrofolate + NAD+ <=> Dihydrofolate + NADH + H+ (R00936, EC 1.5.1.3). Catalysed by dihydrofolate reductase: folA (IF132_13485). Alternatively: Tetrahydrofolate + NADP+ <=> Dihydrofolate + NADPH + H+ (R00939, EC 1.5.1.3). Catalysed by dihydrofolate reductase: folA.

[Riboflavin biosynthesis, plants and bacteria, GTP => riboflavin/FMN/FAD (module M00125, complete in this genome)]
1. GTP => 2,5-Diamino-6-(5-phospho-D-ribosylamino)pyrimidin-4(3H)-one. Reaction R00425.
2. 2,5-Diamino-6-(5-phospho-D-ribosylamino)pyrimidin-4(3H)-one => 5-Amino-6-(5'-phosphoribosylamino)uracil. 2,5-Diamino-6-(5-phospho-D-ribosylamino)pyrimidin-4(3H)-one + H2O <=> 5-Amino-6-(5'-phosphoribosylamino)uracil + Ammonia (R03459, EC 3.5.4.26). Catalysed by diaminohydroxyphosphoribosylaminopyrimidine deaminase / 5-amino-6-(5-phosphoribosylamino)uracil reductase: ribD (IF132_11920).
3. 5-Amino-6-(5'-phosphoribosylamino)uracil => 5-Amino-6-(5'-phospho-D-ribitylamino)uracil. 5-Amino-6-(5'-phospho-D-ribitylamino)uracil + NADP+ <=> 5-Amino-6-(5'-phosphoribosylamino)uracil + NADPH + H+ (R03458, EC 1.1.1.193). Catalysed by diaminohydroxyphosphoribosylaminopyrimidine deaminase / 5-amino-6-(5-phosphoribosylamino)uracil reductase: ribD.
4. 5-Amino-6-(5'-phospho-D-ribitylamino)uracil => 5-Amino-6-(1-D-ribitylamino)uracil. 5-Amino-6-(5'-phospho-D-ribitylamino)uracil + H2O <=> 5-Amino-6-(1-D-ribitylamino)uracil + Orthophosphate (R07280, EC 3.1.3.104). Catalysed by FMN hydrolase / 5-amino-6-(5-phospho-D-ribitylamino)uracil phosphatase: yigB (IF132_15785).
5. New starting compound: D-Ribulose 5-phosphate => L-3,4-Dihydroxybutan-2-one 4-phosphate. Reaction R07281.
6. 5-Amino-6-(1-D-ribitylamino)uracil + L-3,4-Dihydroxybutan-2-one 4-phosphate => 6,7-Dimethyl-8-(D-ribityl)lumazine. 5-Amino-6-(1-D-ribitylamino)uracil + L-3,4-Dihydroxybutan-2-one 4-phosphate <=> 6,7-Dimethyl-8-(D-ribityl)lumazine + 2 H2O + Orthophosphate (R04457, EC 2.5.1.78). Catalysed by 6,7-dimethyl-8-ribityllumazine synthase: ribE (IF132_11905).
7. 6,7-Dimethyl-8-(D-ribityl)lumazine => Riboflavin. Reaction R00066.
8. Riboflavin => FMN. ATP + Riboflavin <=> ADP + FMN (R00549, EC 2.7.1.26). Catalysed by riboflavin kinase / FMN adenylyltransferase: ribF (IF132_12570).
9. FMN => FAD. ATP + FMN <=> Diphosphate + FAD (R00161, EC 2.7.7.2). Catalysed by riboflavin kinase / FMN adenylyltransferase: ribF.

[Menaquinone biosynthesis, chorismate (+ polyprenyl-PP) => menaquinol (module M00116, complete in this genome)]
1. Chorismate <=> Isochorismate. Reaction R01717.
2. Isochorismate => 2-Succinyl-5-enolpyruvyl-6-hydroxy-3-cyclohexene-1-carboxylate. Reaction R08165.
3. 2-Succinyl-5-enolpyruvyl-6-hydroxy-3-cyclohexene-1-carboxylate => (1R,6R)-6-Hydroxy-2-succinylcyclohexa-2,4-diene-1-carboxylate. 2-Succinyl-5-enolpyruvyl-6-hydroxy-3-cyclohexene-1-carboxylate <=> (1R,6R)-6-Hydroxy-2-succinylcyclohexa-2,4-diene-1-carboxylate + Pyruvate (R08166, EC 4.2.99.20). Catalysed by 2-succinyl-6-hydroxy-2,4-cyclohexadiene-1-carboxylate synthase: menH (IF132_10670).
4. (1R,6R)-6-Hydroxy-2-succinylcyclohexa-2,4-diene-1-carboxylate => 2-Succinylbenzoate. 2-Succinylbenzoate + H2O <=> (1R,6R)-6-Hydroxy-2-succinylcyclohexa-2,4-diene-1-carboxylate (R04031, EC 4.2.1.113). Catalysed by o-succinylbenzoate synthase: menC (IF132_10660).
5. 2-Succinylbenzoate => 2-Succinylbenzoyl-CoA. ATP + 2-Succinylbenzoate + CoA <=> AMP + Diphosphate + 2-Succinylbenzoyl-CoA (R04030, EC 6.2.1.26). Catalysed by o-succinylbenzoate---CoA ligase: menE (IF132_10655).
6. 2-Succinylbenzoyl-CoA => 1,4-Dihydroxy-2-naphthoyl-CoA. 2-Succinylbenzoyl-CoA <=> 1,4-Dihydroxy-2-naphthoyl-CoA + H2O (R07263, EC 4.1.3.36). Catalysed by naphthoate synthase: menB (IF132_10665).
7. 1,4-Dihydroxy-2-naphthoyl-CoA => 1,4-Dihydroxy-2-naphthoate. 1,4-Dihydroxy-2-naphthoyl-CoA + H2O <=> 1,4-Dihydroxy-2-naphthoate + CoA (R07262, EC 3.1.2.28). Catalysed by 1,4-dihydroxy-2-naphthoyl-CoA hydrolase: IF132_03890.
8. 1,4-Dihydroxy-2-naphthoate + all-trans-Polyprenyl diphosphate => Demethylmenaquinol. Reaction R10757.
9. Demethylmenaquinol => Menaquinol. Demethylmenaquinol + S-Adenosyl-L-methionine <=> Menaquinol + S-Adenosyl-L-homocysteine (R09736, EC 2.1.1.163). Catalysed by demethylmenaquinone methyltransferase / 2-methoxy-6-polyprenyl-1,4-benzoquinol methylase: ubiE (IF132_14760).

[Ubiquinone biosynthesis, prokaryotes, chorismate (+ polyprenyl-PP) => ubiquinol (module M00117, complete in this genome)]
1. Chorismate <=> 4-Hydroxybenzoate. Reaction R01302.
2. 4-Hydroxybenzoate + all-trans-Polyprenyl diphosphate => 4-Hydroxy-3-polyprenylbenzoate. all-trans-Polyprenyl diphosphate + 4-Hydroxybenzoate <=> 4-Hydroxy-3-polyprenylbenzoate + Diphosphate (R05000, EC 2.5.1.39). Catalysed by 4-hydroxybenzoate polyprenyltransferase: ubiA (IF132_15905).
3. 4-Hydroxy-3-polyprenylbenzoate => 2-Polyprenylphenol. 2-Polyprenylphenol + CO2 <=> 4-Hydroxy-3-polyprenylbenzoate (R04985, EC 4.1.1.98). Catalysed by 4-hydroxy-3-polyprenylbenzoate decarboxylase: ubiD (IF132_15660).
4. 2-Polyprenylphenol => 2-Polyprenyl-6-hydroxyphenol. Reaction R08768.
5. 2-Polyprenyl-6-hydroxyphenol => 2-Polyprenyl-6-methoxyphenol. 2-Polyprenyl-6-hydroxyphenol + S-Adenosyl-L-methionine <=> 2-Polyprenyl-6-methoxyphenol + S-Adenosyl-L-homocysteine (R08769, EC 2.1.1.222). Catalysed by 2-polyprenyl-6-hydroxyphenyl methylase / 3-demethylubiquinone-9 3-methyltransferase: ubiG (IF132_09395).
6. 2-Polyprenyl-6-methoxyphenol => 2-Methoxy-6-all-trans-polyprenyl-1,4-benzoquinol. 2-Polyprenyl-6-methoxyphenol + Oxygen <=> 2-Methoxy-6-all-trans-polyprenyl-1,4-benzoquinol + H2O (R12658, EC 1.14.13.-). Catalysed by 2-octaprenyl-6-methoxyphenol hydroxylase: ubiH (IF132_18005).
7. 2-Methoxy-6-all-trans-polyprenyl-1,4-benzoquinol => 5-Methoxy-2-methyl-3-(all-trans-polyprenyl)benzene-1,4-diol. S-Adenosyl-L-methionine + 2-Methoxy-6-all-trans-polyprenyl-1,4-benzoquinol <=> S-Adenosyl-L-homocysteine + 5-Methoxy-2-methyl-3-(all-trans-polyprenyl)benzene-1,4-diol (R09737, EC 2.1.1.201). Catalysed by demethylmenaquinone methyltransferase / 2-methoxy-6-polyprenyl-1,4-benzoquinol methylase: ubiE.
8. 5-Methoxy-2-methyl-3-(all-trans-polyprenyl)benzene-1,4-diol => 3-Demethylubiquinol. Reaction R12067.
9. 3-Demethylubiquinol => Ubiquinol. S-Adenosyl-L-methionine + 3-Demethylubiquinol <=> S-Adenosyl-L-homocysteine + Ubiquinol (R12657, EC 2.1.1.64). Catalysed by 2-polyprenyl-6-hydroxyphenyl methylase / 3-demethylubiquinone-9 3-methyltransferase: ubiG.

[Cobalamin biosynthesis, cobyrinate a,c-diamide => cobalamin (module M00122, complete in this genome)]
1. Cob(II)yrinate a,c diamide => Adenosyl cobyrinate a,c diamide. 2 ATP + 2 Cob(II)yrinate a,c diamide + [Reduced NADPH---hemoprotein reductase] <=> 2 Triphosphate + 2 Adenosyl cobyrinate a,c diamide + [Oxidized NADPH---hemoprotein reductase] (R12184, EC 2.5.1.17). Catalysed by cob(I)alamin adenosyltransferase: cobO (IF132_20425).
2. Adenosyl cobyrinate a,c diamide => Adenosyl cobyrinate hexaamide. Adenosyl cobyrinate a,c diamide + 4 L-Glutamine + 4 ATP + 4 H2O <=> Adenosyl cobyrinate hexaamide + 4 L-Glutamate + 4 Orthophosphate + 4 ADP (R05225, EC 6.3.5.10). Catalysed by adenosylcobyric acid synthase: IF132_04135.
3. Adenosyl cobyrinate hexaamide => Adenosyl cobinamide. Reaction R07302.
4. Adenosyl cobinamide => Adenosyl cobinamide phosphate. Adenosyl cobinamide + ATP <=> Adenosyl cobinamide phosphate + ADP (R05221, EC 2.7.1.156). Catalysed by adenosylcobinamide kinase / adenosylcobinamide-phosphate guanylyltransferase: cobU (IF132_08785). Alternatively: Adenosyl cobinamide + GTP <=> Adenosyl cobinamide phosphate + GDP (R06558, EC 2.7.1.156). Catalysed by adenosylcobinamide kinase / adenosylcobinamide-phosphate guanylyltransferase: cobU.
5. Adenosyl cobinamide phosphate => Adenosine-GDP-cobinamide. Adenosyl cobinamide phosphate + GTP <=> Adenosine-GDP-cobinamide + Diphosphate (R05222, EC 2.7.7.62). Catalysed by adenosylcobinamide kinase / adenosylcobinamide-phosphate guanylyltransferase: cobU.
6. New starting compound: Dimethylbenzimidazole => N1-(5-Phospho-alpha-D-ribosyl)-5,6-dimethylbenzimidazole. Nicotinate D-ribonucleotide + Dimethylbenzimidazole <=> Nicotinate + N1-(5-Phospho-alpha-D-ribosyl)-5,6-dimethylbenzimidazole + H+ (R04148, EC 2.4.2.21). Catalysed by nicotinate-nucleotide--dimethylbenzimidazole phosphoribosyltransferase: cobT (IF132_08795).
7. N1-(5-Phospho-alpha-D-ribosyl)-5,6-dimethylbenzimidazole => alpha-Ribazole. Reaction R04594.
8. Adenosine-GDP-cobinamide + alpha-Ribazole => Cobamide coenzyme. Reaction R05223.

[Pyridoxal phosphate biosynthesis, erythrose-4P => pyridoxal-P (module M00124, complete in this genome)]
1. D-Erythrose 4-phosphate <=> 4-Phospho-D-erythronate. D-Erythrose 4-phosphate + NAD+ + H2O <=> 4-Phospho-D-erythronate + NADH + H+ (R01825, EC 1.2.1.72). Catalysed by D-erythrose 4-phosphate dehydrogenase: epd (IF132_17940).
2. 4-Phospho-D-erythronate <=> 2-Oxo-3-hydroxy-4-phosphobutanoate. Reaction R04210.
3. 2-Oxo-3-hydroxy-4-phosphobutanoate <=> O-Phospho-4-hydroxy-L-threonine. O-Phospho-4-hydroxy-L-threonine + 2-Oxoglutarate <=> 2-Oxo-3-hydroxy-4-phosphobutanoate + L-Glutamate (R05085, EC 2.6.1.52). Catalysed by phosphoserine aminotransferase: serC (IF132_21280).
4. O-Phospho-4-hydroxy-L-threonine => 2-Amino-3-oxo-4-phosphonooxybutyrate. O-Phospho-4-hydroxy-L-threonine + NAD+ <=> 2-Amino-3-oxo-4-phosphonooxybutyrate + NADH + H+ (R05681, EC 1.1.1.262). Catalysed by 4-hydroxythreonine-4-phosphate dehydrogenase: pdxA (IF132_13465).
5. 2-Amino-3-oxo-4-phosphonooxybutyrate => 3-Amino-2-oxopropyl phosphate. 2-Amino-3-oxo-4-phosphonooxybutyrate <=> 3-Amino-2-oxopropyl phosphate + CO2 (R07406, EC 1.1.1.262). Catalysed by 4-hydroxythreonine-4-phosphate dehydrogenase: pdxA.
6. 3-Amino-2-oxopropyl phosphate => Pyridoxine phosphate. 3-Amino-2-oxopropyl phosphate + 1-Deoxy-D-xylulose 5-phosphate <=> Pyridoxine phosphate + Orthophosphate + 2 H2O (R05838, EC 2.6.99.2). Catalysed by pyridoxine 5-phosphate synthase: pdxJ (IF132_18090).
7. Pyridoxine phosphate => Pyridoxal phosphate. Pyridoxine phosphate + Oxygen <=> Hydrogen peroxide + Pyridoxal phosphate (R00278, EC 1.4.3.5). Catalysed by pyridoxamine 5'-phosphate oxidase: pdxH (IF132_01210).

[Thiamine biosynthesis, prokaryotes, AIR (+ DXP/tyrosine) => TMP/TPP (module M00127, complete in this genome)]
1. Sulfur-carrier protein => Adenylyl-[sulfur-carrier protein]. Reaction R07459.
2. Adenylyl-[sulfur-carrier protein] => Thiocarboxy-[sulfur-carrier protein]. [Enzyme]-S-sulfanylcysteine + Adenylyl-[sulfur-carrier protein] + Reduced acceptor <=> AMP + Thiocarboxy-[sulfur-carrier protein] + [Enzyme]-cysteine + Acceptor (R07461, EC 2.8.1.4). Catalysed by tRNA uracil 4-sulfurtransferase: thiI (IF132_11860).
3. New starting compound: L-Tyrosine => Iminoglycine. L-Tyrosine + S-Adenosyl-L-methionine + Reduced acceptor <=> Iminoglycine + 4-Cresol + 5'-Deoxyadenosine + L-Methionine + Acceptor (R10246, EC 4.1.99.19). Catalysed by 2-iminoacetate synthase: thiH (IF132_15555).
4. 1-Deoxy-D-xylulose 5-phosphate + Iminoglycine + Thiocarboxy-[sulfur-carrier protein] => 2-[(2R,5Z)-2-Carboxy-4-methylthiazol-5(2H)-ylidene]ethyl phosphate. Reaction R10247.
5. 2-[(2R,5Z)-2-Carboxy-4-methylthiazol-5(2H)-ylidene]ethyl phosphate => 2-(2-Carboxy-4-methylthiazol-5-yl)ethyl phosphate. Reaction R09977.
6. New starting compound: Aminoimidazole ribotide => 4-Amino-2-methyl-5-(phosphooxymethyl)pyrimidine. Aminoimidazole ribotide + S-Adenosyl-L-methionine <=> 4-Amino-2-methyl-5-(phosphooxymethyl)pyrimidine + 5'-Deoxyadenosine + L-Methionine + Formate + CO (R03472, EC 4.1.99.17). Catalysed by phosphomethylpyrimidine synthase: thiC (IF132_15530).
7. 4-Amino-2-methyl-5-(phosphooxymethyl)pyrimidine => 4-Amino-5-hydroxymethyl-2-methylpyrimidine diphosphate. ATP + 4-Amino-2-methyl-5-(phosphooxymethyl)pyrimidine <=> ADP + 4-Amino-5-hydroxymethyl-2-methylpyrimidine diphosphate (R04509, EC 2.7.4.7). Catalysed by hydroxymethylpyrimidine/phosphomethylpyrimidine kinase: thiD (IF132_05725).
8. 4-Amino-5-hydroxymethyl-2-methylpyrimidine diphosphate + 2-(2-Carboxy-4-methylthiazol-5-yl)ethyl phosphate => Thiamin monophosphate. Reaction R10712.
9. Thiamin monophosphate => Thiamin diphosphate. ATP + Thiamin monophosphate <=> ADP + Thiamin diphosphate (R00617, EC 2.7.4.16). Catalysed by thiamine-monophosphate kinase: thiL (IF132_11895).

[NAD biosynthesis, aspartate => quinolinate => NAD (module M00115, complete in this genome)]
1. L-Aspartate => Iminoaspartate. L-Aspartate + Oxygen <=> Iminoaspartate + Hydrogen peroxide (R00481, EC 1.4.3.16). Catalysed by L-aspartate oxidase: nadB (IF132_18040).
2. Iminoaspartate => Quinolinate. Quinolinate + 2 H2O + Orthophosphate <=> Iminoaspartate + Glycerone phosphate (R04292, EC 2.5.1.72). Catalysed by quinolinate synthase: nadA (IF132_09855).
3. Quinolinate => Nicotinate D-ribonucleotide. Nicotinate D-ribonucleotide + Diphosphate + CO2 <=> Quinolinate + 5-Phospho-alpha-D-ribose 1-diphosphate (R03348, EC 2.4.2.19). Catalysed by nicotinate-nucleotide pyrophosphorylase (carboxylating): nadC (IF132_18360).
4. Nicotinate D-ribonucleotide => Deamino-NAD+. ATP + Nicotinate D-ribonucleotide <=> Diphosphate + Deamino-NAD+ (R03005, EC 2.7.7.18). Catalysed by nicotinate-nucleotide adenylyltransferase: IF132_02630.
5. Deamino-NAD+ => NAD+. ATP + Deamino-NAD+ + Ammonia <=> AMP + Diphosphate + NAD+ (R00189, EC 6.3.1.5). Catalysed by NAD+ synthase: nadE (IF132_02625).

[Biotin biosynthesis, pimeloyl-ACP/CoA => biotin (module M00123, complete in this genome)]
1. Pimeloyl-[acyl-carrier protein] => 8-Amino-7-oxononanoate. Pimeloyl-[acyl-carrier protein] + L-Alanine <=> 8-Amino-7-oxononanoate + Acyl-carrier protein + CO2 (R10124, EC 2.3.1.47). Catalysed by 8-amino-7-oxononanoate synthase: bioF (IF132_20720).
2. New starting compound: Pimeloyl-CoA => 8-Amino-7-oxononanoate. Pimeloyl-CoA + L-Alanine <=> 8-Amino-7-oxononanoate + CoA + CO2 (R03210, EC 2.3.1.47). Catalysed by 8-amino-7-oxononanoate synthase: bioF.
3. 8-Amino-7-oxononanoate => 7,8-Diaminononanoate. S-Adenosyl-L-methionine + 8-Amino-7-oxononanoate <=> S-Adenosyl-4-methylthio-2-oxobutanoate + 7,8-Diaminononanoate (R03231, EC 2.6.1.62). Catalysed by adenosylmethionine---8-amino-7-oxononanoate aminotransferase: bioA (IF132_20710).
4. 7,8-Diaminononanoate => Dethiobiotin. ATP + 7,8-Diaminononanoate + CO2 <=> ADP + Orthophosphate + Dethiobiotin (R03182, EC 6.3.3.3). Catalysed by dethiobiotin synthetase: bioD (IF132_20730).
5. Dethiobiotin => Biotin. Dethiobiotin + Sulfur donor + 2 S-Adenosyl-L-methionine + 2 e- + 2 H+ <=> Biotin + 2 L-Methionine + 2 5'-Deoxyadenosine (R01078, EC 2.8.1.6). Catalysed by biotin synthase: bioB (IF132_20715).

[Molybdenum cofactor biosynthesis, GTP => molybdenum cofactor (module M00880, complete in this genome)]
1. GTP => (8S)-3',8-Cyclo-7,8-dihydroguanosine 5'-triphosphate. GTP + S-Adenosyl-L-methionine + Reduced acceptor <=> (8S)-3',8-Cyclo-7,8-dihydroguanosine 5'-triphosphate + 5'-Deoxyadenosine + L-Methionine + Acceptor (R09394, EC 4.1.99.22). Catalysed by GTP 3',8-cyclase: moaA (IF132_20280).
2. (8S)-3',8-Cyclo-7,8-dihydroguanosine 5'-triphosphate => Precursor Z. (8S)-3',8-Cyclo-7,8-dihydroguanosine 5'-triphosphate + H2O <=> Precursor Z + Diphosphate (R11372, EC 4.6.1.17). Catalysed by cyclic pyranopterin monophosphate synthase: moaC (IF132_20290).
3. Precursor Z => Molybdopterin. Precursor Z + 2 Thiocarboxy-[sulfur-carrier protein] <=> Molybdopterin + 2 Sulfur-carrier protein (R09395, EC 2.8.1.12). Catalysed by molybdopterin synthase catalytic subunit: moaE (IF132_20300).
4. Molybdopterin => Adenylated molybdopterin. ATP + Molybdopterin <=> Diphosphate + Adenylated molybdopterin (R09726, EC 2.7.7.75). Catalysed by molybdopterin adenylyltransferase: moaB (IF132_20285).
5. Adenylated molybdopterin => Molybdoenzyme molybdenum cofactor. Adenylated molybdopterin + Molybdate <=> Molybdoenzyme molybdenum cofactor + AMP + H2O (R09735, EC 2.10.1.1). Catalysed by molybdopterin molybdotransferase: moeA (IF132_04935), mobB (IF132_08145).

[Adenine ribonucleotide biosynthesis, IMP => ADP,ATP (module M00049, complete in this genome)]
1. IMP => N6-(1,2-Dicarboxyethyl)-AMP. GTP + IMP + L-Aspartate <=> GDP + Orthophosphate + N6-(1,2-Dicarboxyethyl)-AMP (R01135, EC 6.3.4.4). Catalysed by adenylosuccinate synthase: IF132_16735.
2. N6-(1,2-Dicarboxyethyl)-AMP => AMP. N6-(1,2-Dicarboxyethyl)-AMP <=> Fumarate + AMP (R01083, EC 4.3.2.2). Catalysed by adenylosuccinate lyase: purB (IF132_20785).
3. AMP => ADP. ATP + AMP <=> 2 ADP (R00127, EC 2.7.4.3). Catalysed by adenylate kinase: adk (IF132_11195).
4. ADP => ATP. ATP + NDP <=> ADP + Nucleoside triphosphate (R00331, EC 2.7.4.6). Catalysed by nucleoside-diphosphate kinase: ndk (IF132_12215).

[Coenzyme A biosynthesis, pantothenate => CoA (module M00120, complete in this genome)]
1. Pantothenate => D-4'-Phosphopantothenate. Reaction R03018.
2. D-4'-Phosphopantothenate => (R)-4'-Phosphopantothenoyl-L-cysteine. CTP + D-4'-Phosphopantothenate + L-Cysteine <=> CMP + Diphosphate + (R)-4'-Phosphopantothenoyl-L-cysteine (R04231, EC 6.3.2.5). Catalysed by phosphopantothenoylcysteine decarboxylase / phosphopantothenate---cysteine ligase: coaBC (IF132_14210).
3. (R)-4'-Phosphopantothenoyl-L-cysteine => Pantetheine 4'-phosphate. (R)-4'-Phosphopantothenoyl-L-cysteine <=> Pantetheine 4'-phosphate + CO2 (R03269, EC 4.1.1.36). Catalysed by phosphopantothenoylcysteine decarboxylase / phosphopantothenate---cysteine ligase: coaBC.
4. Pantetheine 4'-phosphate => Dephospho-CoA. ATP + Pantetheine 4'-phosphate <=> Diphosphate + Dephospho-CoA (R03035, EC 2.7.7.3). Catalysed by pantetheine-phosphate adenylyltransferase: coaD (IF132_14155).
5. Dephospho-CoA => CoA. ATP + Dephospho-CoA <=> ADP + CoA (R00130, EC 2.7.1.24). Catalysed by dephospho-CoA kinase: coaE (IF132_18335).

[Lipoic acid biosynthesis, plants and bacteria, octanoyl-ACP => dihydrolipoyl-E2/H (module M00881, complete in this genome)]
1. Octanoyl-[acp] => [Lipoyl-carrier protein E2]-N6-octanoyl-L-lysine. Octanoyl-[acp] + Lipoyl-carrier protein E2 <=> [Lipoyl-carrier protein E2]-N6-octanoyl-L-lysine + Acyl-carrier protein (R12427, EC 2.3.1.181). Catalysed by lipoyl(octanoyl) transferase: lipB (IF132_11745).
2. [Lipoyl-carrier protein E2]-N6-octanoyl-L-lysine => Enzyme N6-(dihydrolipoyl)lysine. [Lipoyl-carrier protein E2]-N6-octanoyl-L-lysine + [Fe-S] cluster scaffold protein carrying a [4Fe-4S]2+ cluster + 2 S-Adenosyl-L-methionine + 2 Reduced [2Fe-2S] ferredoxin + 8 H+ <=> Enzyme N6-(dihydrolipoyl)lysine + [Fe-S] cluster scaffold protein + 2 Hydrogen sulfide + 4 Fe2+ + 2 L-Methionine + 2 5'-Deoxyadenosine + 2 Oxidized [2Fe-2S] ferredoxin (R12423, EC 2.8.1.8). Catalysed by lipoyl synthase: lipA (IF132_11750).
3. From the substrate of step 1: Octanoyl-[acp] => [Glycine cleavage system H]-N6-octanoyl-L-lysine. Octanoyl-[acp] + Glycine cleavage system H <=> [Glycine cleavage system H]-N6-octanoyl-L-lysine + Acyl-carrier protein (R12428, EC 2.3.1.181). Catalysed by lipoyl(octanoyl) transferase: lipB.
4. [Glycine cleavage system H]-N6-octanoyl-L-lysine => Dihydrolipoylprotein. [Glycine cleavage system H]-N6-octanoyl-L-lysine + [Fe-S] cluster scaffold protein carrying a [4Fe-4S]2+ cluster + 2 S-Adenosyl-L-methionine + 2 Reduced [2Fe-2S] ferredoxin + 8 H+ <=> Dihydrolipoylprotein + [Fe-S] cluster scaffold protein + 2 Hydrogen sulfide + 4 Fe2+ + 2 L-Methionine + 2 5'-Deoxyadenosine + 2 Oxidized [2Fe-2S] ferredoxin (R12424, EC 2.8.1.8). Catalysed by lipoyl synthase: lipA.

[Glutathione biosynthesis, glutamate => glutathione (module M00118, complete in this genome)]
1. L-Glutamate => gamma-L-Glutamyl-L-cysteine. ATP + L-Glutamate + L-Cysteine <=> ADP + Orthophosphate + gamma-L-Glutamyl-L-cysteine (R00894, EC 6.3.2.2). Catalysed by glutamate---cysteine ligase: IF132_18275.
2. gamma-L-Glutamyl-L-cysteine => Glutathione. ATP + gamma-L-Glutamyl-L-cysteine + Glycine <=> ADP + Orthophosphate + Glutathione (R00497, EC 6.3.2.3). Catalysed by glutathione synthase: gshB (IF132_01050), gshB (IF132_17910).

[De novo pyrimidine biosynthesis, glutamine (+ PRPP) => UMP (module M00051, partly present)]
1. L-Glutamine => Carbamoyl phosphate. 2 ATP + L-Glutamine + HCO3- + H2O <=> 2 ADP + Orthophosphate + L-Glutamate + Carbamoyl phosphate (R00575, EC 6.3.5.5). Catalysed by carbamoyl-phosphate synthase large subunit: carB (IF132_12850), IF132_13975; carbamoyl-phosphate synthase small subunit: carA (IF132_12855).
2. Carbamoyl phosphate => N-Carbamoyl-L-aspartate. Carbamoyl phosphate + L-Aspartate <=> Orthophosphate + N-Carbamoyl-L-aspartate (R01397, EC 2.1.3.2). Catalysed by aspartate carbamoyltransferase catalytic subunit: pyrB (IF132_17645).
3. N-Carbamoyl-L-aspartate => (S)-Dihydroorotate. (S)-Dihydroorotate + H2O <=> N-Carbamoyl-L-aspartate (R01993, EC 3.5.2.3). Catalysed by dihydroorotase: pyrC (IF132_02615).
4. (S)-Dihydroorotate => Orotate. (S)-Dihydroorotate + Quinone <=> Orotate + Hydroquinone (R01868, EC 1.3.5.2). Catalysed by dihydroorotate dehydrogenase: pyrD (IF132_08340).
5. Orotate + 5-Phospho-alpha-D-ribose 1-diphosphate => Orotidine 5'-phosphate. Orotidine 5'-phosphate + Diphosphate <=> Orotate + 5-Phospho-alpha-D-ribose 1-diphosphate (R01870, EC 2.4.2.10). Catalysed by orotate phosphoribosyltransferase: pyrE (IF132_14225).
6. Orotidine 5'-phosphate => UMP. Orotidine 5'-phosphate <=> UMP + CO2 (R00965, EC 4.1.1.23). Catalysed by orotidine-5'-phosphate decarboxylase: pyrF (IF132_20610).

[Pimeloyl-ACP biosynthesis, BioC-BioH pathway, malonyl-ACP => pimeloyl-ACP (module M00572, partly present)]
1. Malonyl-[acyl-carrier protein] => Malonyl-[acp] methyl ester. S-Adenosyl-L-methionine + Malonyl-[acyl-carrier protein] <=> S-Adenosyl-L-homocysteine + Malonyl-[acp] methyl ester (R09543, EC 2.1.1.197). Catalysed by malonyl-CoA O-methyltransferase: bioC (IF132_20725).
2. Malonyl-[acp] methyl ester => 3-Ketoglutaryl-[acp] methyl ester. Reaction R10115.
3. 3-Ketoglutaryl-[acp] methyl ester => 3-Hydroxyglutaryl-[acp] methyl ester. 3-Ketoglutaryl-[acp] methyl ester + NADPH + H+ <=> 3-Hydroxyglutaryl-[acp] methyl ester + NADP+ (R10116, EC 1.1.1.100). Catalysed by 3-oxoacyl-[acyl-carrier protein] reductase: IF132_05190, fabG (IF132_20475).
4. 3-Hydroxyglutaryl-[acp] methyl ester => Enoylglutaryl-[acp] methyl ester. 3-Hydroxyglutaryl-[acp] methyl ester <=> Enoylglutaryl-[acp] methyl ester + H2O (R10117, EC 4.2.1.59). Catalysed by 3-hydroxyacyl-[acyl-carrier-protein] dehydratase: fabZ (IF132_19290).
5. Enoylglutaryl-[acp] methyl ester => Glutaryl-[acp] methyl ester. Reaction R10118.
6. Glutaryl-[acp] methyl ester => 3-Ketopimeloyl-[acp] methyl ester. Reaction R10119.
7. 3-Ketopimeloyl-[acp] methyl ester => 3-Hydroxypimeloyl-[acp] methyl ester. 3-Ketopimeloyl-[acp] methyl ester + NADPH + H+ <=> 3-Hydroxypimeloyl-[acp] methyl ester + NADP+ (R10120, EC 1.1.1.100). Catalysed by 3-oxoacyl-[acyl-carrier protein] reductase: IF132_05190, fabG.
8. 3-Hydroxypimeloyl-[acp] methyl ester => Enoylpimeloyl-[acp] methyl ester. 3-Hydroxypimeloyl-[acp] methyl ester <=> Enoylpimeloyl-[acp] methyl ester + H2O (R10121, EC 4.2.1.59). Catalysed by 3-hydroxyacyl-[acyl-carrier-protein] dehydratase: fabZ.
9. Enoylpimeloyl-[acp] methyl ester => Pimeloyl-[acyl-carrier protein] methyl ester. Reaction R10122.
10. Pimeloyl-[acyl-carrier protein] methyl ester => Pimeloyl-[acyl-carrier protein]. Pimeloyl-[acyl-carrier protein] methyl ester + H2O <=> Pimeloyl-[acyl-carrier protein] + Methanol (R09725, EC 3.1.1.85). Catalysed by pimeloyl-[acyl-carrier protein] methyl ester esterase: bioH (IF132_14530).

[Pantothenate biosynthesis, valine/L-aspartate => pantothenate (module M00119, partly present)]
1. L-Valine <=> 3-Methyl-2-oxobutanoic acid. L-Valine + 2-Oxoglutarate <=> 3-Methyl-2-oxobutanoic acid + L-Glutamate (R01214, EC 2.6.1.42). Catalysed by branched-chain amino acid aminotransferase: ilvE (IF132_15215).
2. 3-Methyl-2-oxobutanoic acid => 2-Dehydropantoate. 5,10-Methylenetetrahydrofolate + 3-Methyl-2-oxobutanoic acid + H2O <=> Tetrahydrofolate + 2-Dehydropantoate (R01226, EC 2.1.2.11). Catalysed by 3-methyl-2-oxobutanoate hydroxymethyltransferase: panB (IF132_18425).
3. 2-Dehydropantoate => (R)-Pantoate. (R)-Pantoate + NADP+ <=> 2-Dehydropantoate + NADPH + H+ (R02472, EC 1.1.1.169). Catalysed by 2-dehydropantoate 2-reductase: panE (IF132_19030).
4. New starting compound: L-Aspartate => beta-Alanine. Reaction R00489.
5. (R)-Pantoate + beta-Alanine => Pantothenate. ATP + (R)-Pantoate + beta-Alanine <=> AMP + Diphosphate + Pantothenate (R02473, EC 6.3.2.1). Catalysed by pantoate--beta-alanine ligase: panC (IF132_18420).

[Pyrimidine ribonucleotide biosynthesis, UMP => UDP/UTP,CDP/CTP (module M00052, partly present)]
1. UMP <=> UDP. ATP + UMP <=> ADP + UDP (R00158, EC 2.7.4.22). Catalysed by uridylate kinase: pyrH (IF132_19245).
2. UDP <=> UTP. ATP + UDP <=> ADP + UTP (R00156, EC 2.7.4.6). Catalysed by nucleoside-diphosphate kinase: ndk.
3. UTP => CTP. Reaction R00571 or R00573.
4. CTP <=> CDP. ATP + CDP <=> ADP + CTP (R00570, EC 2.7.4.6). Catalysed by nucleoside-diphosphate kinase: ndk.

[C1-unit interconversion, prokaryotes (module M00140, partly present)]
1. Tetrahydrofolate => 5,10-Methylenetetrahydrofolate. 5,10-Methylenetetrahydrofolate + Glycine + H2O <=> Tetrahydrofolate + L-Serine (R00945, EC 2.1.2.1). Catalysed by glycine hydroxymethyltransferase: IF132_03595.
2. 5,10-Methylenetetrahydrofolate <=> 5,10-Methenyltetrahydrofolate. 5,10-Methylenetetrahydrofolate + NADP+ <=> 5,10-Methenyltetrahydrofolate + NADPH (R01220, EC 1.5.1.5). Catalysed by methylenetetrahydrofolate dehydrogenase (NADP+) / methenyltetrahydrofolate cyclohydrolase: folD (IF132_19985).
3. 5,10-Methenyltetrahydrofolate <=> 10-Formyltetrahydrofolate. 5,10-Methenyltetrahydrofolate + H2O <=> 10-Formyltetrahydrofolate + H+ (R01655, EC 3.5.4.9). Catalysed by methylenetetrahydrofolate dehydrogenase (NADP+) / methenyltetrahydrofolate cyclohydrolase: folD.
4. 10-Formyltetrahydrofolate => Tetrahydrofolate. Reaction R00943.

[Further reactions]
Uroporphyrinogen III => Precorrin 2. 2 S-Adenosyl-L-methionine + Uroporphyrinogen III <=> 2 S-Adenosyl-L-homocysteine + Precorrin 2 (R03194, EC 2.1.1.107). Catalysed by uroporphyrin-III C-methyltransferase: cobA (IF132_08600), cobA (IF132_08700), cobA (IF132_17100).
Coproporphyrin III => Fe-coproporphyrin III. Fe-coproporphyrin III + 2 H+ <=> Coproporphyrin III + Fe2+ (R11329, EC 4.99.1.9). Catalysed by protoporphyrin/coproporphyrin ferrochelatase: hemH.
D-Fructose 6-phosphate => D-Mannose 6-phosphate. D-Mannose 6-phosphate <=> D-Fructose 6-phosphate (R00772, EC 5.3.1.8). Catalysed by mannose-6-phosphate isomerase: manA (IF132_09720).
D-Glucose 1-phosphate => UDP-glucose. UTP + D-Glucose 1-phosphate <=> Diphosphate + UDP-glucose (R00289, EC 2.7.7.9). Catalysed by UTP--glucose-1-phosphate uridylyltransferase: galU (IF132_13920), galU (IF132_17360).
Thiamin monophosphate => Thiamine. Thiamin monophosphate + H2O <=> Thiamine + Orthophosphate (R02135, EC 3.1.3.1). Catalysed by alkaline phosphatase: IF132_19965.
8-Amino-7-(carboxyamino)nonanoate => Dethiobiotin. 8-Amino-7-(carboxyamino)nonanoate + ATP <=> Dethiobiotin + ADP + Orthophosphate (R12934, EC 6.3.3.3). Catalysed by dethiobiotin synthetase: bioD.
Chorismate => 4-Amino-4-deoxychorismate. Chorismate + L-Glutamine <=> 4-Amino-4-deoxychorismate + L-Glutamate (R01716, EC 2.6.1.85). Catalysed by para-aminobenzoate synthetase component I: pabB (IF132_09200).
4-Amino-4-deoxychorismate => 4-Aminobenzoate. 4-Amino-4-deoxychorismate <=> 4-Aminobenzoate + Pyruvate (R05553, EC 4.1.3.38). Catalysed by 4-amino-4-deoxychorismate lyase: pabC (IF132_20490).
Phylloquinone => Phylloquinol. Phylloquinone + NADH + H+ <=> Phylloquinol + NAD+ (R03816, EC 1.6.5.2). Catalysed by NAD(P)H dehydrogenase (quinone): wrbA (IF132_15425), wrbA (IF132_19420).
Heme => Heme O. Heme + H2O + trans,trans-Farnesyl diphosphate <=> Heme O + Diphosphate (R07411, EC 2.5.1.141). Catalysed by heme o synthase: cyoE (IF132_05320).
GTP => 7,8-Dihydroneopterin 3'-triphosphate. GTP + H2O <=> 7,8-Dihydroneopterin 3'-triphosphate + Formate (R00424, EC 3.5.4.16). Catalysed by GTP cyclohydrolase IA: folE.
7,8-Dihydroneopterin 3'-triphosphate => 6-Pyruvoyltetrahydropterin. 7,8-Dihydroneopterin 3'-triphosphate <=> 6-Pyruvoyltetrahydropterin + Triphosphate (R04286, EC 4.2.3.12). Catalysed by 6-pyruvoyltetrahydropterin/6-carboxytetrahydropterin synthase: queD (IF132_09235).
Menaquinone => Menaquinol. Menaquinone + H+ + NADH <=> Menaquinol + NAD+ (R02964, EC 1.6.5.2). Catalysed by NAD(P)H dehydrogenase (quinone): wrbA.
NAD+ => NADP+. ATP + NAD+ <=> ADP + NADP+ (R00104, EC 2.7.1.23). Catalysed by NAD+ kinase: nadK (IF132_12060).
Dihydrofolate <=> Folate. Dihydrofolate + NAD+ <=> Folate + NADH + H+ (R02235, EC 1.5.1.3). Catalysed by dihydrofolate reductase: folA.
Folate => Tetrahydrofolate. Tetrahydrofolate + 2 NAD+ <=> Folate + 2 NADH + 2 H+ (R00937, EC 1.5.1.3). Catalysed by dihydrofolate reductase: folA.
Tetrahydrofolate <=> THF-L-glutamate. ATP + Tetrahydrofolate + L-Glutamate <=> ADP + Orthophosphate + THF-L-glutamate (R00942, EC 6.3.2.17). Catalysed by dihydrofolate synthase / folylpolyglutamate synthase: folC.
Folate => Tetrahydrofolate. Tetrahydrofolate + 2 NADP+ <=> Folate + 2 NADPH + 2 H+ (R00940, EC 1.5.1.3). Catalysed by dihydrofolate reductase: folA.
Dihydrofolate <=> Folate. Dihydrofolate + NADP+ <=> Folate + NADPH + H+ (R02236, EC 1.5.1.3). Catalysed by dihydrofolate reductase: folA.
4-Amino-5-hydroxymethyl-2-methylpyrimidine => 4-Amino-2-methyl-5-(phosphooxymethyl)pyrimidine. ATP + 4-Amino-5-hydroxymethyl-2-methylpyrimidine <=> ADP + 4-Amino-2-methyl-5-(phosphooxymethyl)pyrimidine (R03471, EC 2.7.1.49). Catalysed by hydroxymethylpyrimidine/phosphomethylpyrimidine kinase: thiD.
Enzyme N6-(dihydrolipoyl)lysine <=> Enzyme N6-(lipoyl)lysine. Enzyme N6-(dihydrolipoyl)lysine + NAD+ <=> Enzyme N6-(lipoyl)lysine + NADH + H+ (R07618, EC 1.8.1.4). Catalysed by dihydrolipoyl dehydrogenase: lpdA (IF132_18385).
L-Methionine => S-Adenosyl-L-methionine. Orthophosphate + Diphosphate + S-Adenosyl-L-methionine <=> ATP + L-Methionine + H2O (R00177, EC 2.5.1.6). Catalysed by S-adenosylmethionine synthetase: metK (IF132_17930).
Nicotinate => Nicotinate D-ribonucleotide. Nicotinate D-ribonucleotide + Diphosphate + ADP + Orthophosphate <=> Nicotinate + 5-Phospho-alpha-D-ribose 1-diphosphate + ATP + H2O + H+ (R01724, EC 6.3.4.21). Catalysed by nicotinate phosphoribosyltransferase: pncB (IF132_08855).
Cob(I)alamin => Cobamide coenzyme. ATP + Cob(I)alamin <=> Triphosphate + Cobamide coenzyme (R01492, EC 2.5.1.17). Catalysed by cob(I)alamin adenosyltransferase: cobO.
3-(4-Hydroxyphenyl)pyruvate => Homogentisate. 3-(4-Hydroxyphenyl)pyruvate + Oxygen <=> Homogentisate + CO2 (R02521, EC 1.13.11.27). Catalysed by 4-hydroxyphenylpyruvate dioxygenase: hppD (IF132_08660).
7,8-Dihydrobiopterin => Tetrahydrobiopterin. Tetrahydrobiopterin + NADP+ <=> 7,8-Dihydrobiopterin + NADPH + H+ (R11765, EC 1.5.1.3). Catalysed by dihydrofolate reductase: folA.
THF-polyglutamate <=> THF-polyglutamate. ATP + THF-polyglutamate(n) + L-Glutamate <=> ADP + Orthophosphate + THF-polyglutamate(n+1) (R04241, EC 6.3.2.17). Catalysed by dihydrofolate synthase / folylpolyglutamate synthase: folC.

[Modules complete in this genome]
Riboflavin biosynthesis, plants and bacteria, GTP => riboflavin/FMN/FAD (M00125)
Tetrahydrofolate biosynthesis, GTP => THF (M00126)
Thiamine biosynthesis, prokaryotes, AIR (+ DXP/tyrosine) => TMP/TPP (M00127)
Adenine ribonucleotide biosynthesis, IMP => ADP,ATP (M00049)
NAD biosynthesis, aspartate => quinolinate => NAD (M00115)
Menaquinone biosynthesis, chorismate (+ polyprenyl-PP) => menaquinol (M00116)
Ubiquinone biosynthesis, prokaryotes, chorismate (+ polyprenyl-PP) => ubiquinol (M00117)
Glutathione biosynthesis, glutamate => glutathione (M00118)
Coenzyme A biosynthesis, pantothenate => CoA (M00120)
Heme biosynthesis, plants and bacteria, glutamate => heme (M00121)
Cobalamin biosynthesis, cobyrinate a,c-diamide => cobalamin (M00122)
Biotin biosynthesis, pimeloyl-ACP/CoA => biotin (M00123)
Pyridoxal phosphate biosynthesis, erythrose-4P => pyridoxal-P (M00124)
Lipoic acid biosynthesis, plants and bacteria, octanoyl-ACP => dihydrolipoyl-E2/H (M00881)
Molybdenum cofactor biosynthesis, GTP => molybdenum cofactor (M00880)
